One subsystem of EMBL GEMs Micrococcus luteus NCTC 2665, a genome-scale metabolic model of Micrococcus luteus NCTC 2665: 15 reactions and 15 genes.
The model file names no subsystems; reactions are grouped by the subsystem or pathway that their identifiers have in BiGG, VMH, KEGG or MetaCyc, so a group may be only a fragment of its pathway.

1. Allantoate amidinohydrolase  reversible, EC 3.5.3.4
   Allantoate + H2O ⇌ (-)-Ureidoglycolate + Urea  (cytosol)

2. Phosphoribosylpyrophosphate synthetase, EC 2.7.6.1
   ATP + Alpha-D-Ribose 5-phosphate ⇌ AMP + H+ + 5-Phospho-alpha-D-ribose 1-diphosphate  (cytosol)
   Genes: WP_010079285.1

3. ATP phosphoribosyltransferase, EC 2.4.2.17
   ATP + 5-Phospho-alpha-D-ribose 1-diphosphate → Diphosphate + 1-(5-Phosphoribosyl)-ATP  (cytosol)
   Genes: WP_010078766.1

4. Phosphoribosyl-ATP pyrophosphatase, EC 3.6.1.31
   H2O + 1-(5-Phosphoribosyl)-ATP → H+ + Diphosphate + 1-(5-Phosphoribosyl)-AMP  (cytosol)
   Genes: WP_010078764.1 or CU069_RS05765

5. Phosphoribosyl-AMP cyclohydrolase, EC 3.5.4.19
   H2O + 1-(5-Phosphoribosyl)-AMP → 1-(5-Phosphoribosyl)-5-[(5-phosphoribosylamino)methylideneamino]imidazole-4-carboxamide  (cytosol)
   Genes: WP_010078764.1

6. 1-(5-phosphoribosyl)-5-[(5-phosphoribosylamino)methylideneamino)imidazole-4-carboxamide isomerase, EC 5.3.1.16
   1-(5-Phosphoribosyl)-5-[(5-phosphoribosylamino)methylideneamino]imidazole-4-carboxamide ⇌ 5-[(5-phospho-1-deoxyribulos-1-ylamino)methylideneamino]-1-(5-phosphoribosyl)imidazole-4-carboxamide  (cytosol)
   Genes: WP_010079092.1

7. Imidazole-glycerol-3-phosphate synthase, EC 4.1.3.-
   L-Glutamine + 5-[(5-phospho-1-deoxyribulos-1-ylamino)methylideneamino]-1-(5-phosphoribosyl)imidazole-4-carboxamide → 5-Amino-1-(5-Phospho-D-ribosyl)imidazole-4-carboxamide + D-erythro-1-(Imidazol-4-yl)glycerol 3-phosphate + L-Glutamate + H+  (cytosol)
   Genes: WP_010078765.1

8. Imidazoleglycerol-phosphate dehydratase, EC 4.2.1.19
   D-erythro-1-(Imidazol-4-yl)glycerol 3-phosphate → H2O + 3-(Imidazol-4-yl)-2-oxopropyl phosphate  (cytosol)
   Genes: WP_010079093.1

9. Histidinol-phosphate transaminase, EC 2.6.1.9
   L-Glutamate + 3-(Imidazol-4-yl)-2-oxopropyl phosphate → 2-Oxoglutarate + L-Histidinol phosphate  (cytosol)
   Genes: WP_010079094.1 or WP_012751096.1

10. Histidinol-phosphatase, EC 3.1.3.15
   H2O + L-Histidinol phosphate → L-Histidinol + Phosphate  (cytosol)
   Genes: WP_010079390.1

11. Histidinol dehydrogenase, EC 1.1.1.23
   H2O + L-Histidinol + 2 NAD+ → 3 H+ + L-Histidine + 2 NADH  (cytosol)
   Genes: WP_010080183.1

12. Histidase r, EC 4.3.1.3
   L-Histidine → Ammonium + Urocanate  (cytosol)
   Genes: WP_010079573.1

13. Urocanase, EC 4.2.1.49
   H2O + Urocanate → 4-Imidazolone-5-propanoate  (cytosol)
   Genes: WP_012750711.1

14. Imidazolonepropionase, EC 3.5.2.7
   H2O + 4-Imidazolone-5-propanoate → H+ + N-Formimidoyl-L-glutamate  (cytosol)
   Genes: WP_010079574.1

15. Formimidoylglutamase, EC 3.5.3.8
   H+ + H2O + N-Formimidoyl-L-glutamate → L-Glutamate + Formamide  (cytosol)
   Genes: WP_010079569.1

Subsystem: Histidine metabolism